Reactions with no subsystem in an organism or community that the file does not name (part 3 of 3)
Subsystem of TBE6-bin-10 (celawson87/reverseEcology), a genome-scale metabolic model of an organism or community that the file does not name. It holds 366 reactions and 172 genes.

- NADPH + H+ + 15-methyl-3-oxo-hexa-decanoyl-ACP <=> NADP + 15-methyl-3-hydroxy-hexa-decanoyl-ACP in the cytosol. 15-methyl-3-oxo-hexa-decanoyl-ACP:NADP+ oxidoreductase (EC 1.1.1.0), encoded by TBE6-bin-10_CDS_4696 or TBE6-bin-10_CDS_4864 or TBE6-bin-10_CDS_3753 or TBE6-bin-10_CDS_5261 or TBE6-bin-10_CDS_4593 or TBE6-bin-10_CDS_3939 or TBE6-bin-10_CDS_3735 or TBE6-bin-10_CDS_4860 or TBE6-bin-10_CDS_4704 or TBE6-bin-10_CDS_3626 or TBE6-bin-10_CDS_3618.
- H2O + AIR <=> 0.5 O2 + Phosphate + H+ + Glycolaldehyde + Toxopyrimidine in the cytosol. 4-amino-5-hydroxymethyl-2-methylpyrimidine synthetase, encoded by TBE6-bin-10_CDS_5602.
- ATP + NH3 + Undecaprenyl-diphospho-N-acetylmuramoyl-(N-acetylglucosamine)-L-alanyl-D-glutamyl-L-lysyl-D-alanyl-D-alanine => ADP + Phosphate + H+ + Undecaprenyl-diphospho-N-acetylmuramoyl-(N-acetylglucosamine)-L-alanyl-D-glutaminyl-L-lysyl-D-alanyl-D-alanine in the cytosol. Undecaprenyl-diphospho-N-acetylmuramoyl-(N-acetylglucosamine)- (EC 6.3.1.2), encoded by TBE6-bin-10_CDS_4021.
- NADH + H+ + 10-methyl-trans-undec-2-enoyl-ACP => NAD + 10-methyl-undecanoyl-ACP in the cytosol. 10-methyl-trans-undec-2-enoyl-ACP:NAD+ oxidoreductase (A-specific) (EC 1.3.1.0), encoded by TBE6-bin-10_CDS_4869.
- H+ + Malonyl-acyl-carrierprotein- + 10-methyl-undecanoyl-ACP => CO2 + ACP + 12-methyl-3-oxo-tridecanoyl-ACP in the cytosol. 10-methyl-undecanoyl-ACP:malonyl-[acyl-carrier-protein] C-acyltransferase (decarboxylating) (EC 2.3.1.0), encoded by TBE6-bin-10_CDS_3755 and TBE6-bin-10_CDS_3751.
- NADPH + H+ + 12-methyl-3-oxo-tridecanoyl-ACP <=> NADP + 12-methyl-3-hydroxy-tridecanoyl-ACP in the cytosol. 12-methyl-3-oxo-tridecanoyl-ACP:NADP+ oxidoreductase (EC 1.1.1.0), encoded by TBE6-bin-10_CDS_3626 or TBE6-bin-10_CDS_3618 or TBE6-bin-10_CDS_4704 or TBE6-bin-10_CDS_3939 or TBE6-bin-10_CDS_4593 or TBE6-bin-10_CDS_3735 or TBE6-bin-10_CDS_4860 or TBE6-bin-10_CDS_5261 or TBE6-bin-10_CDS_4864 or TBE6-bin-10_CDS_3753 or TBE6-bin-10_CDS_4696.
- NADH + H+ + 6-methyl-trans-hept-2-enoyl-ACP => NAD + 6-methyl-heptanoyl-ACP in the cytosol. 6-methyl-trans-hept-2-enoyl-ACP:NAD+ oxidoreductase (A-specific) (EC 1.3.1.0), encoded by TBE6-bin-10_CDS_4869.
- H+ + Malonyl-acyl-carrierprotein- + 6-methyl-heptanoyl-ACP => CO2 + ACP + 8-methyl-3-oxo-nonanoyl-ACP in the cytosol. 6-methyl-heptanoyl-ACP:malonyl-[acyl-carrier-protein] C-acyltransferase (decarboxylating) (EC 2.3.1.0), encoded by TBE6-bin-10_CDS_3755 and TBE6-bin-10_CDS_3751.
- NADPH + H+ + 8-methyl-3-oxo-nonanoyl-ACP <=> NADP + 8-methyl-3-hydroxy-nonanoyl-ACP in the cytosol. 8-methyl-3-oxo-nonanoyl-ACP:NADP+ oxidoreductase (EC 1.1.1.0), encoded by TBE6-bin-10_CDS_4860 or TBE6-bin-10_CDS_3939 or TBE6-bin-10_CDS_4593 or TBE6-bin-10_CDS_3735 or TBE6-bin-10_CDS_5261 or TBE6-bin-10_CDS_3618 or TBE6-bin-10_CDS_3626 or TBE6-bin-10_CDS_4704 or TBE6-bin-10_CDS_4696 or TBE6-bin-10_CDS_3753 or TBE6-bin-10_CDS_4864.
- H+ + dATP + GMP <=> GDP + dADP in the cytosol. guanylate kinase (GMP:dATP), encoded by TBE6-bin-10_CDS_3946.
- NAD + 5beta-Cholestane-3alpha,7alpha,26-triol <=> NADH + H+ + 3alpha,7alpha-Dihydroxy-5beta-cholestan-26-al in the cytosol. rxn03282 (EC 1.1.1.1), encoded by TBE6-bin-10_CDS_3652 or TBE6-bin-10_CDS_4259.
- ADP-L-glycero-D-manno-heptose + phospho-heptosyl-heptosyl-kdo2-lipidA <=> ADP + heptosyl-phospho-heptosyl-heptosyl-kdo2-lipidA in the cytosol. heptosyltransferase III (LPS core synthesis), encoded by TBE6-bin-10_CDS_2968.
- O2 + 4 H+ + 4 Cytochrome c2+ <=> 2 H2O + 4 Cytochrome c3+ in the cytosol. Ferrocytochrome-c:oxygen oxidoreductase (EC 1.7.2.1, 1.9.3.1), encoded by (TBE6-bin-10_CDS_4095 or TBE6-bin-10_CDS_4094) or TBE6-bin-10_CDS_4796 or TBE6-bin-10_CDS_4093 or TBE6-bin-10_CDS_4089.
- 2 RSH + ROOH <=> H2O + Alcohol + R-S-S-R in the cytosol. thiol-containing-reductant:hydroperoxide oxidoreductase (EC 1.11.1.15), encoded by TBE6-bin-10_CDS_5356.
- H2O + NAD + Aminoacetaldehyde => NADH + Glycine + 2 H+ in the cytosol. aldehyde dehydrogenase (aminoacetaldehyde, NAD), encoded by TBE6-bin-10_CDS_4611 or TBE6-bin-10_CDS_3028 or TBE6-bin-10_CDS_4233.
- H2O + Ala-Leu => L-Alanine + L-Leucine in the cytosol. aminopeptidase (EC 3.4.13.18), encoded by TBE6-bin-10_CDS_4649 or TBE6-bin-10_CDS_2953 or TBE6-bin-10_CDS_4226.
- NAD + Secondary alcohol <=> NADH + H+ + Ketone in the cytosol. Secondary_alcohol:NAD+ oxidoreductase (EC 1.1.1.1), encoded by TBE6-bin-10_CDS_4259 or TBE6-bin-10_CDS_3652.
- ATP + CoA + fa12 => PPi + AMP + fa12coa in the cytosol. FACOAL170(anteiso) (EC 6.2.1.3), encoded by TBE6-bin-10_CDS_667 or TBE6-bin-10_CDS_2946 or TBE6-bin-10_CDS_4614 or TBE6-bin-10_CDS_4272 or TBE6-bin-10_CDS_4720 or TBE6-bin-10_CDS_3601 or TBE6-bin-10_CDS_3029.
- O2 + 2-Octaprenyl-6-methoxyphenol => H2O + 2-Octaprenyl-6-methoxy-1,4-benzoquinone in the cytosol. 2-octaprenyl-6-methoxyphenol hydroxylase, encoded by TBE6-bin-10_CDS_4918.
- H2O + Steryl ester <=> Carboxylic acid + H+ + Sterol in the cytosol. Steryl-ester acylhydrolase (EC 3.1.1.13), encoded by TBE6-bin-10_CDS_4669.
- H2O + Amide <=> NH3 + Carboxylic acid in the cytosol. rxn07056 (EC 3.5.1.1, 3.5.1.12, 3.5.1.19), encoded by TBE6-bin-10_CDS_4032 or TBE6-bin-10_CDS_3645.
- ATP + Anthranilate <=> PPi + H+ + N-Adenylylanthranilate in the cytosol. ATP:anthranilate N-adenylyltransferase (EC 2.7.7.55), encoded by TBE6-bin-10_CDS_4650.
- H+ + L-Valine <=> CO2 + Isobutylamine in the cytosol. L valine carboxy lyase 2 methylpropanamine forming (EC 4.1.1.14), encoded by TBE6-bin-10_CDS_4245.
- H2O + 2-Acyl-sn-glycero-3-phosphoglycerol tetradec-7-enoyl => H+ + Glycerophosphoglycerol + tetradecenoate in the cytosol. Lysophospholipase L2 (2-acylglycerophosphoglycerol, n-C14:1) (EC 3.1.1.5), encoded by TBE6-bin-10_CDS_4343 or TBE6-bin-10_CDS_3373 or TBE6-bin-10_CDS_4552.
- UDP-glucosamine <=> UDP-galactosamine in the cytosol. UDPglucosamine 4-epimerase (EC 5.1.3.16), encoded by TBE6-bin-10_CDS_4064 or TBE6-bin-10_CDS_5381.
- NADH + H+ + 11-methyl-trans-dodec-2-enoyl-ACP => NAD + 11-methyl-dodecanoyl-ACP in the cytosol. 11-methyl-trans-dodec-2-enoyl-ACP:NAD+ oxidoreductase (A-specific) (EC 1.3.1.0), encoded by TBE6-bin-10_CDS_4869.
- H+ + Malonyl-acyl-carrierprotein- + 11-methyl-dodecanoyl-ACP => CO2 + ACP + 13-methyl-3-oxo-tetra-decanoyl-ACP in the cytosol. 11-methyl-dodecanoyl-ACP:malonyl-[acyl-carrier-protein] C-acyltransferase (decarboxylating) (EC 2.3.1.0), encoded by TBE6-bin-10_CDS_3751 and TBE6-bin-10_CDS_3755.
- NADPH + H+ + 13-methyl-3-oxo-tetra-decanoyl-ACP <=> NADP + 13-methyl-3-hydroxy-tetra-decanoyl-ACP in the cytosol. 13-methyl-3-oxo-tetra-decanoyl-ACP:NADP+ oxidoreductase (EC 1.1.1.0), encoded by TBE6-bin-10_CDS_3753 or TBE6-bin-10_CDS_4864 or TBE6-bin-10_CDS_4696 or TBE6-bin-10_CDS_3618 or TBE6-bin-10_CDS_3626 or TBE6-bin-10_CDS_4704 or TBE6-bin-10_CDS_4860 or TBE6-bin-10_CDS_3735 or TBE6-bin-10_CDS_4593 or TBE6-bin-10_CDS_3939 or TBE6-bin-10_CDS_5261.
- ALCTT <=> 2-Oxo-3-hydroxyisovalerate in the cytosol. 2-Acetolactate methylmutase (EC 5.4.99.3), encoded by TBE6-bin-10_CDS_5435.
- H+ + hexadecanoyl-acp + Malonyl-acyl-carrierprotein- => CO2 + ACP + 3-Oxooctodecanoyl-ACP in the cytosol. 3-Oxooctodecanoyl-ACP:malonyl-[acyl-carrier-protein] C-acyltransferase (decarboxylating) (EC 2.3.1.0), encoded by TBE6-bin-10_CDS_3751 and TBE6-bin-10_CDS_3755.
- NADPH + H+ + 3-Oxooctodecanoyl-ACP <=> NADP + 3-Hydroxyoctodecanoyl-ACP in the cytosol. 3-Hydroxyoctodecanoyl-ACP:NADP+ oxidoreductase (EC 1.1.1.0), encoded by TBE6-bin-10_CDS_3753 or TBE6-bin-10_CDS_4864 or TBE6-bin-10_CDS_4696 or TBE6-bin-10_CDS_4704 or TBE6-bin-10_CDS_3618 or TBE6-bin-10_CDS_3626 or TBE6-bin-10_CDS_5261 or TBE6-bin-10_CDS_4860 or TBE6-bin-10_CDS_3939 or TBE6-bin-10_CDS_4593 or TBE6-bin-10_CDS_3735.
- 24 UDP-N-acetylglucosamine + Isopentadecanoyllipoteichoic acid (n=24), linked, unsubstituted <=> 24 UDP + Isopentadecanoyllipoteichoic acid (n=24), linked, N-acetyl-D-glucosamine in the cytosol. isopentadecanoyl-lipoteichoic acid synthesis (n=24), linked, N-acetylglucosamine substituted (EC 2.7.8.-), encoded by TBE6-bin-10_CDS_3510.
- ATP + Viomycin <=> ADP + H+ + O-Phosphoviomycin in the cytosol. ATP:viomycin O-phosphotransferase (EC 2.7.1.103), encoded by TBE6-bin-10_CDS_3523.
- D-Glucose <=> D-Fructose in the cytosol. D glucose aldose ketose isomerase (EC 5.3.1.5), encoded by TBE6-bin-10_CDS_5096.
- D-mannose-6-phosphate <=> D-fructose-6-phosphate in the cytosol. D mannose 6 phosphate aldose ketose isomerase (EC 5.3.1.8), encoded by TBE6-bin-10_CDS_4069 or TBE6-bin-10_CDS_5388.
- D-glucose-6-phosphate <=> D-fructose-6-phosphate in the cytosol. D glucose 6 phosphate aldose ketose isomerase (EC 5.3.1.9), encoded by TBE6-bin-10_CDS_5096.
- H2O + D-Fructose 2,6-bisphosphate <=> Phosphate + 2 H+ + D-fructose-6-phosphate in the cytosol. beta D fructose 2 6 bisphosphate 2 phosphohydrolase (EC 3.1.3.46), encoded by TBE6-bin-10_CDS_3685.
- H2O + 2-Acyl-sn-glycero-3-phosphoethanolamine tetradec-7-enoyl => H+ + Glycerophosphoethanolamine + tetradecenoate in the cytosol. Lysophospholipase L2 (2-acylglycerophosphoethanolamine, n-C14:1) (EC 3.1.1.5), encoded by TBE6-bin-10_CDS_4552 or TBE6-bin-10_CDS_3373 or TBE6-bin-10_CDS_4343.
- NADH + H+ + 10-methyl-trans-dodec-2-enoyl-ACP => NAD + 10-methyl-dodecanoyl-ACP in the cytosol. 10-methyl-trans-dodec-2-enoyl-ACP:NAD+ oxidoreductase (A-specific) (EC 1.3.1.0), encoded by TBE6-bin-10_CDS_4869.
- H+ + Malonyl-acyl-carrierprotein- + 10-methyl-dodecanoyl-ACP => CO2 + ACP + 12-methyl-3-oxo-tetra-decanoyl-ACP in the cytosol. 10-methyl-dodecanoyl-ACP:malonyl-[acyl-carrier-protein] C-acyltransferase (decarboxylating) (EC 2.3.1.0), encoded by TBE6-bin-10_CDS_3755 and TBE6-bin-10_CDS_3751.
- NADPH + H+ + 12-methyl-3-oxo-tetra-decanoyl-ACP <=> NADP + 12-methyl-3-hydroxy-tetra-decanoyl-ACP in the cytosol. 12-methyl-3-oxo-tetra-decanoyl-ACP:NADP+ oxidoreductase (EC 1.1.1.0), encoded by TBE6-bin-10_CDS_4696 or TBE6-bin-10_CDS_4864 or TBE6-bin-10_CDS_3753 or TBE6-bin-10_CDS_5261 or TBE6-bin-10_CDS_3939 or TBE6-bin-10_CDS_4593 or TBE6-bin-10_CDS_3735 or TBE6-bin-10_CDS_4860 or TBE6-bin-10_CDS_4704 or TBE6-bin-10_CDS_3626 or TBE6-bin-10_CDS_3618.
- H2O2 + Methanol <=> 2 H2O + Formaldehyde in the cytosol. methanol hydrogen peroxide oxidoreductase (EC 1.11.1.21, 1.11.1.6, 1.11.1.7), encoded by TBE6-bin-10_CDS_4106.
- NAD + Formaldehyde + Mycothiol <=> NADH + H+ + S-Formylmycothiol in the cytosol. formaldehyde:NAD+ oxidoreductase (mycothiol-formylating) (EC 1.2.1.-, 1.2.1.66), encoded by TBE6-bin-10_CDS_5709.
- 2-Dehydropantoate <=> Formaldehyde + 3-Methyl-2-oxobutanoate in the cytosol. 2 dehydropantoate formaldehyde lyase 3 methyl 2 oxobutanoate forming (EC 2.1.2.11, 4.1.2.12), encoded by TBE6-bin-10_CDS_4921.
- 24 UDP-N-acetylglucosamine + Isoheptadecanoyllipoteichoic acid (n=24), linked, unsubstituted <=> 24 UDP + Isoheptadecanoyllipoteichoic acid (n=24), linked, N-acetyl-D-glucosamine in the cytosol. isoheptadecanoyl-lipoteichoic acid synthesis (n=24), linked, N-acetylglucosamine substituted (EC 2.7.8.-), encoded by TBE6-bin-10_CDS_3510.
- ATP + CoA + fa1 => PPi + AMP + fa1coa in the cytosol. FACOAL140(ISO) (EC 6.2.1.3), encoded by TBE6-bin-10_CDS_667 or TBE6-bin-10_CDS_2946 or TBE6-bin-10_CDS_4614 or TBE6-bin-10_CDS_4272 or TBE6-bin-10_CDS_4720 or TBE6-bin-10_CDS_3029 or TBE6-bin-10_CDS_3601.
- H2O + L-Arginyl-protein <=> NH3 + Protein L-citrulline in the cytosol. Protein arginine iminohydrolase (EC 3.5.3.15), encoded by TBE6-bin-10_CDS_4263.
- 2 DMAPP + Aspulvinone E <=> 2 PPi + 2 H+ + Aspulvinone H in the cytosol. Dimethylallyl-diphosphate:aspulvinone-E dimethylallyltransferase (EC 2.5.1.35), encoded by TBE6-bin-10_CDS_5050.
- CMP-N-acetylneuraminate + GM2 <=> CMP + H+ + GD2 in the cytosol. rxn06750 (EC 2.4.99.8), encoded by TBE6-bin-10_CDS_3452.
- H+ + Benzylpenicilloic acid <=> H2O + Penicillin G in the cytosol. rxn11599 (EC 3.5.2.6), encoded by TBE6-bin-10_CDS_3641.
- Glycolate + Ubiquinone-8 <=> Glyoxalate + Ubiquinol-8 in the cytosol. Glycolate oxidase, encoded by TBE6-bin-10_CDS_5047 and TBE6-bin-10_CDS_5046 and TBE6-bin-10_CDS_5045.
- H2O + NAD + Glyoxalate <=> NADH + 2 H+ + Oxalate in the cytosol. aldehyde dehydrogenase (glyoxylate, NAD), encoded by TBE6-bin-10_CDS_4233 or TBE6-bin-10_CDS_3028 or TBE6-bin-10_CDS_4611.
- NADH + H+ + 9-methyl-trans-dec-2-enoyl-ACP => NAD + 9-methyl-decanoyl-ACP in the cytosol. 9-methyl-trans-dec-2-enoyl-ACP:NAD+ oxidoreductase (A-specific) (EC 1.3.1.0), encoded by TBE6-bin-10_CDS_4869.
- H+ + Malonyl-acyl-carrierprotein- + 9-methyl-decanoyl-ACP => CO2 + ACP + 11-methyl-3-oxo-dodecanoyl-ACP in the cytosol. 9-methyl-decanoyl-ACP:malonyl-[acyl-carrier-protein] C-acyltransferase (decarboxylating) (EC 2.3.1.0), encoded by TBE6-bin-10_CDS_3751 and TBE6-bin-10_CDS_3755.
- NADPH + H+ + 11-methyl-3-oxo-dodecanoyl-ACP <=> NADP + 11-methyl-3-hydroxy-dodecanoyl-ACP in the cytosol. 11-methyl-3-oxo-dodecanoyl-ACP:NADP+ oxidoreductase (EC 1.1.1.0), encoded by TBE6-bin-10_CDS_4696 or TBE6-bin-10_CDS_4864 or TBE6-bin-10_CDS_3753 or TBE6-bin-10_CDS_3939 or TBE6-bin-10_CDS_4593 or TBE6-bin-10_CDS_3735 or TBE6-bin-10_CDS_4860 or TBE6-bin-10_CDS_5261 or TBE6-bin-10_CDS_3626 or TBE6-bin-10_CDS_3618 or TBE6-bin-10_CDS_4704.
- Isopentenyldiphosphate + pendp => PPi + H+ + all-trans-Hexaprenyl diphosphate in the cytosol. PPTT (EC 2.5.1.-, 2.5.1.33), encoded by TBE6-bin-10_CDS_3432.
- Isopentenyldiphosphate + all-trans-Hexaprenyl diphosphate => PPi + H+ + all-trans-Heptaprenyl diphosphate in the cytosol. trans-hexaprenyltranstransferase (EC 2.5.1.-, 2.5.1.30), encoded by TBE6-bin-10_CDS_3432.
- Isopentenyldiphosphate + all-trans-Heptaprenyl diphosphate => PPi + H+ + Farnesylfarnesylgeraniol in the cytosol. rxn12008 (EC 2.5.1.-), encoded by TBE6-bin-10_CDS_3432.
- NADH + H+ + 4-methyl-trans-pent-2-enoyl-ACP => NAD + 4-methyl-pentanoyl-ACP in the cytosol. 4-methyl-trans-pent-2-enoyl-ACP:NAD+ oxidoreductase (A-specific) (EC 1.3.1.0), encoded by TBE6-bin-10_CDS_4869.
- H+ + Malonyl-acyl-carrierprotein- + 4-methyl-pentanoyl-ACP => CO2 + ACP + 6-methyl-3-oxo-heptanoyl-ACP in the cytosol. 4-methyl-pentanoyl-ACP:malonyl-[acyl-carrier-protein] C-acyltransferase (decarboxylating) (EC 2.3.1.0), encoded by TBE6-bin-10_CDS_3755 and TBE6-bin-10_CDS_3751.
- NADPH + H+ + 6-methyl-3-oxo-heptanoyl-ACP <=> NADP + 6-methyl-3-hydroxy-heptanoyl-ACP in the cytosol. 6-methyl-3-oxo-heptanoyl-ACP:NADP+ oxidoreductase (EC 1.1.1.0), encoded by TBE6-bin-10_CDS_4696 or TBE6-bin-10_CDS_3753 or TBE6-bin-10_CDS_4864 or TBE6-bin-10_CDS_5261 or TBE6-bin-10_CDS_4860 or TBE6-bin-10_CDS_3939 or TBE6-bin-10_CDS_4593 or TBE6-bin-10_CDS_3735 or TBE6-bin-10_CDS_4704 or TBE6-bin-10_CDS_3618 or TBE6-bin-10_CDS_3626.
- NADH + H+ + 12-methyl-trans-tridec-2-enoyl-ACP => NAD + 12-methyl-tridecanoyl-ACP in the cytosol. 12-methyl-trans-tridec-2-enoyl-ACP:NAD+ oxidoreductase (A-specific) (EC 1.3.1.0), encoded by TBE6-bin-10_CDS_4869.
- H+ + Malonyl-acyl-carrierprotein- + 12-methyl-tridecanoyl-ACP => CO2 + ACP + 14-methyl-3-oxo-pentadecanoyl-ACP in the cytosol. 12-methyl-tridecanoyl-ACP:malonyl-[acyl-carrier-protein] C-acyltransferase (decarboxylating) (EC 2.3.1.0), encoded by TBE6-bin-10_CDS_3751 and TBE6-bin-10_CDS_3755.
- NADPH + H+ + 14-methyl-3-oxo-pentadecanoyl-ACP <=> NADP + 14-methyl-3-hydroxy-pentadecanoyl-ACP in the cytosol. 14-methyl-3-oxo-pentadecanoyl-ACP:NADP+ oxidoreductase (EC 1.1.1.0), encoded by TBE6-bin-10_CDS_5261 or TBE6-bin-10_CDS_4860 or TBE6-bin-10_CDS_4593 or TBE6-bin-10_CDS_3735 or TBE6-bin-10_CDS_3939 or TBE6-bin-10_CDS_4704 or TBE6-bin-10_CDS_3618 or TBE6-bin-10_CDS_3626 or TBE6-bin-10_CDS_4696 or TBE6-bin-10_CDS_3753 or TBE6-bin-10_CDS_4864.
- Protein serine <=> [Protein]-D-serine in the cytosol. [Protein]-L-serine epimerase (EC 5.1.1.16), encoded by TBE6-bin-10_CDS_5109.
- H2O + Glycerone-phosphate => Phosphate + Glycerone in the cytosol. Glycerone phosphate phosphohydrolase (alkaline optimum) (EC 3.1.3.1, 3.1.3.2), encoded by TBE6-bin-10_CDS_5259 or TBE6-bin-10_CDS_5742.
- ATP + CoA + fa11 => PPi + AMP + fa11coa in the cytosol. FACOAL170(ISO) (EC 6.2.1.3), encoded by TBE6-bin-10_CDS_3601 or TBE6-bin-10_CDS_3029 or TBE6-bin-10_CDS_4720 or TBE6-bin-10_CDS_4272 or TBE6-bin-10_CDS_4614 or TBE6-bin-10_CDS_667 or TBE6-bin-10_CDS_2946.
- ATP + DPG <=> ADP + Phosphate + H+ + cDPG in the cytosol. cyclic 2,3-diphosphoglycerate synthase (EC 4.6.1.-), encoded by TBE6-bin-10_CDS_5565.
- CMP-N-acetylneuraminate + alpha-N-Acetylneuraminyl-2,3-beta-D-galactosyl-R <=> CMP + H+ + alpha-N-Acetylneuraminyl-2,8-alpha-N-acetylneuraminyl-2,3-beta-D- galactosyl-R in the cytosol. CMP N acetylneuraminate alpha N acetylneuraminyl 2 3 beta D galactoside alpha 2 8 N acetylneuraminyltransferase (EC 2.4.99.8), encoded by TBE6-bin-10_CDS_3452.
- Acetyl-CoA + Chloramphenicol <=> CoA + Chloramphenicol 3-acetate in the cytosol. Acetyl-CoA:chloramphenicol O3-acetyltransferase (EC 2.3.1.28), encoded by TBE6-bin-10_CDS_4513 or TBE6-bin-10_CDS_4010.
- 3-Lysolecithin <=> 2-Lysolecithin in the cytosol. Lysolecithin 2,3-acylmutase (EC 5.4.1.1), encoded by TBE6-bin-10_CDS_5249 or TBE6-bin-10_CDS_5765.
- NADH + H+ + 14-methyl-trans-hexa-dec-2-enoyl-ACP => NAD + 14-methyl-hexa-decanoyl-ACP in the cytosol. 14-methyl-trans-hexa-dec-2-enoyl-ACP:NAD+ oxidoreductase (A-specific) (EC 1.3.1.0), encoded by TBE6-bin-10_CDS_4869.
- 24 UDP-N-acetylglucosamine + Stearoyllipoteichoic acid (n=24), linked, unsubstituted <=> 24 UDP + Stearoyllipoteichoic acid (n=24), linked, N-acetyl-D-glucosamine in the cytosol. stearoyl-lipoteichoic acid synthesis (n=24), linked, N-acetylglucosamine substituted (EC 2.7.8.-), encoded by TBE6-bin-10_CDS_3510.
- ATP + CoA + fa3 => PPi + AMP + fa3coa in the cytosol. FACOAL150(ISO) (EC 6.2.1.3), encoded by TBE6-bin-10_CDS_4614 or TBE6-bin-10_CDS_2946 or TBE6-bin-10_CDS_667 or TBE6-bin-10_CDS_4272 or TBE6-bin-10_CDS_4720 or TBE6-bin-10_CDS_3029 or TBE6-bin-10_CDS_3601.
- NAD + 3-Hydroxyisobutyrate <=> NADH + H+ + 3-Oxo-2-methylpropanoate in the cytosol. 3-Hydroxy-2-methylpropanoate:NAD+ oxidoreductase (EC 1.1.1.31), encoded by (TBE6-bin-10_CDS_3865 or TBE6-bin-10_CDS_4584) or (TBE6-bin-10_CDS_4584 or TBE6-bin-10_CDS_3865).
- NAD + CoA + 3-Oxo-2-methylpropanoate <=> NADH + CO2 + Propionyl-CoA in the cytosol. 2-Methyl-3-oxopropanoate:NAD+ oxidoreductase (CoA-propanoylating) (EC 1.2.1.27), encoded by TBE6-bin-10_CDS_3893.
- NAD + Dihydrolipoamide <=> NADH + H+ + Lipoamide in the cytosol. Dihydrolipoamide:NAD+ oxidoreductase (EC 1.8.1.4), encoded by TBE6-bin-10_CDS_3983 or TBE6-bin-10_CDS_5676.
- UDP-galactose + D-Galactosyl-1,4-beta-D-glucosyl-R <=> UDP + D-Galactosyl-1,3-beta-D-galactosyl-1,4-beta-D-glucosyl-R in the cytosol. UDPgalactose D galactosyl 1 4 beta D glucosyl R beta 1 3 galactosyltransferase (EC 2.4.1.179), encoded by TBE6-bin-10_CDS_4635.
- 24 UDP-N-acetylglucosamine + Isohexadecanoyllipoteichoic acid (n=24), linked, unsubstituted <=> 24 UDP + Isohexadecanoyllipoteichoic acid (n=24), linked, N-acetyl-D-glucosamine in the cytosol. isohexadecanoyl-lipoteichoic acid synthesis (n=24), linked, N-acetylglucosamine substituted (EC 2.7.8.-), encoded by TBE6-bin-10_CDS_3510.
- H2O + 2-tetradec-7-enoyl-sn-glycerol 3-phosphate => 2 H+ + Glycerol-3-phosphate + tetradecenoate in the cytosol. Lysophospholipase L2 (2-acylglycerophosphotidate, n-C14:1) (EC 3.1.1.5), encoded by TBE6-bin-10_CDS_4343 or TBE6-bin-10_CDS_4552 or TBE6-bin-10_CDS_3373.
- NADH + H+ + 4-methyl-trans-hex-2-enoyl-ACP => NAD + 4-methyl-hexanoyl-ACP in the cytosol. 4-methyl-trans-hex-2-enoyl-ACP:NAD+ oxidoreductase (A-specific) (EC 1.3.1.0), encoded by TBE6-bin-10_CDS_4869.
- H+ + Malonyl-acyl-carrierprotein- + 4-methyl-hexanoyl-ACP => CO2 + ACP + 6-methyl-3-oxo-octanoyl-ACP in the cytosol. 4-methyl-hexanoyl-ACP:malonyl-[acyl-carrier-protein] C-acyltransferase (decarboxylating) (EC 2.3.1.0), encoded by TBE6-bin-10_CDS_3751 and TBE6-bin-10_CDS_3755.
- NADPH + H+ + 6-methyl-3-oxo-octanoyl-ACP <=> NADP + 6-methyl-3-hydroxy-octanoyl-ACP in the cytosol. 6-methyl-3-oxo-octanoyl-ACP:NADP+ oxidoreductase (EC 1.1.1.0), encoded by TBE6-bin-10_CDS_4864 or TBE6-bin-10_CDS_3753 or TBE6-bin-10_CDS_4696 or TBE6-bin-10_CDS_3626 or TBE6-bin-10_CDS_3618 or TBE6-bin-10_CDS_4704 or TBE6-bin-10_CDS_4593 or TBE6-bin-10_CDS_3735 or TBE6-bin-10_CDS_3939 or TBE6-bin-10_CDS_4860 or TBE6-bin-10_CDS_5261.
- H+ + Tartrate => CO2 + Glycerate in the cytosol. R tartrate carboxy lyase D glycerate forming (EC 4.1.1.73), encoded by (TBE6-bin-10_CDS_3898 or TBE6-bin-10_CDS_5477) and (TBE6-bin-10_CDS_3898 or TBE6-bin-10_CDS_5477).
- NADH + H+ + 8-methyl-trans-non-2-enoyl-ACP => NAD + 8-methyl-nonanoyl-ACP in the cytosol. 8-methyl-trans-non-2-enoyl-ACP:NAD+ oxidoreductase (A-specific) (EC 1.3.1.0), encoded by TBE6-bin-10_CDS_4869.
- H+ + Malonyl-acyl-carrierprotein- + 8-methyl-nonanoyl-ACP => CO2 + ACP + 10-methyl-3-oxo-undecanoyl-ACP in the cytosol. 8-methyl-nonanoyl-ACP:malonyl-[acyl-carrier-protein] C-acyltransferase (decarboxylating) (EC 2.3.1.0), encoded by TBE6-bin-10_CDS_3751 and TBE6-bin-10_CDS_3755.
- NADPH + H+ + 10-methyl-3-oxo-undecanoyl-ACP <=> NADP + 10-methyl-3-hydroxy-undecanoyl-ACP in the cytosol. 10-methyl-3-oxo-undecanoyl-ACP:NADP+ oxidoreductase (EC 1.1.1.0), encoded by TBE6-bin-10_CDS_4704 or TBE6-bin-10_CDS_3618 or TBE6-bin-10_CDS_3626 or TBE6-bin-10_CDS_5261 or TBE6-bin-10_CDS_4860 or TBE6-bin-10_CDS_4593 or TBE6-bin-10_CDS_3735 or TBE6-bin-10_CDS_3939 or TBE6-bin-10_CDS_3753 or TBE6-bin-10_CDS_4864 or TBE6-bin-10_CDS_4696.
- ATP + NH3 + Undecaprenyl-diphospho-N-acetylmuramoyl--N-acetylglucosamine-L-ala-D-glu-meso-2-6-diaminopimeloyl-D-ala-D-ala => ADP + Phosphate + H+ + Undecaprenyl-diphospho-N-acetylmuramoyl-(N-acetylglucosamine)-L-alanyl-D-glutaminyl-meso-2,6-diaminopimeloyl-D-alanyl-D-alanine in the cytosol. Undecaprenyl-diphospho-N-acetylmuramoyl-(N-acetylglucosamine)- (EC 6.3.1.2), encoded by TBE6-bin-10_CDS_4021.
- Undecaprenyl-diphospho-N-acetylmuramoyl--N-acetylglucosamine-L-ala-D-glu-meso-2-6-diaminopimeloyl-D-ala-D-ala + Peptidoglycan polymer (n-1 subunits) <=> Bactoprenyl diphosphate + Peptidoglycan polymer (n subunits) in the cytosol. Peptidoglycan subunit synthesis, encoded by TBE6-bin-10_CDS_3537.
- AMP + Triphosphate <=> ADP + PPi in the cytosol. adenylate kinase (Inorganic triphosphate), encoded by TBE6-bin-10_CDS_3616.
- 24 UDP-N-acetylglucosamine + Myristoyllipoteichoic acid (n=24), linked, unsubstituted <=> 24 UDP + Myristoyllipoteichoic acid (n=24), linked, N-acetyl-D-glucosamine in the cytosol. myristoyl-lipoteichoic acid synthesis (n=24), linked, N-acetylglucosamine substituted (EC 2.7.8.-), encoded by TBE6-bin-10_CDS_3510.
- NADP + Protein dithiol <=> NADPH + H+ + Protein disulfide in the cytosol. protein dithiol NADP oxidoreductase (EC 1.8.1.8), encoded by TBE6-bin-10_CDS_3036.
- NADH + H+ + trans-Octodec-2-enoyl-ACP => NAD + Octodecanoyl-ACP in the cytosol. trans-Octodec-2-enoyl-ACP:NAD+ oxidoreductase (A-specific) (EC 1.3.1.0), encoded by TBE6-bin-10_CDS_4869.
- O2 + 2 Isobutyryl-CoA => 2 H2O + 2 Methacrylyl-CoA in the cytosol. 2-Methylpropanoyl-CoA:oxygen 2,3-oxidoreductase (EC 1.3.99.2), encoded by TBE6-bin-10_CDS_4182.
- CMP-N-acetylneuraminate + GM1 <=> CMP + H+ + GD1b in the cytosol. rxn06759 (EC 2.4.99.8), encoded by TBE6-bin-10_CDS_3452.
- 24 UDP-N-acetylglucosamine + Isotetradecanoyllipoteichoic acid (n=24), linked, unsubstituted <=> 24 UDP + Isotetradecanoyllipoteichoic acid (n=24), linked, N-acetyl-D-glucosamine in the cytosol. isotetradecanoyl-lipoteichoic acid synthesis (n=24), linked, N-acetylglucosamine substituted (EC 2.7.8.-), encoded by TBE6-bin-10_CDS_3510.
- NADH + H+ + 5-methyl-trans-hex-2-enoyl-ACP => NAD + 5-methyl-hexanoyl-ACP in the cytosol. 5-methyl-trans-hex-2-enoyl-ACP:NAD+ oxidoreductase (A-specific) (EC 1.3.1.0), encoded by TBE6-bin-10_CDS_4869.
- H+ + Malonyl-acyl-carrierprotein- + 5-methyl-hexanoyl-ACP => CO2 + ACP + 7-methyl-3-oxo-octanoyl-ACP in the cytosol. 5-methyl-hexanoyl-ACP:malonyl-[acyl-carrier-protein] C-acyltransferase (decarboxylating) (EC 2.3.1.0), encoded by TBE6-bin-10_CDS_3751 and TBE6-bin-10_CDS_3755.
- NADPH + H+ + 7-methyl-3-oxo-octanoyl-ACP <=> NADP + 7-methyl-3-hydroxy-octanoyl-ACP in the cytosol. 7-methyl-3-oxo-octanoyl-ACP:NADP+ oxidoreductase (EC 1.1.1.0), encoded by TBE6-bin-10_CDS_4696 or TBE6-bin-10_CDS_3753 or TBE6-bin-10_CDS_4864 or TBE6-bin-10_CDS_4860 or TBE6-bin-10_CDS_3939 or TBE6-bin-10_CDS_4593 or TBE6-bin-10_CDS_3735 or TBE6-bin-10_CDS_5261 or TBE6-bin-10_CDS_3618 or TBE6-bin-10_CDS_3626 or TBE6-bin-10_CDS_4704.
- NAD + 4-(Phosphonooxy)-threonine <=> NADH + CO2 + 3-Amino-2-oxopropyl phosphate in the cytosol. 4-(phosphonooxy)threonine:NAD oxidoreductase (EC 1.1.1.262), encoded by TBE6-bin-10_CDS_4912.
- Malonyl-CoA + Anthranilate <=> CoA + N-Malonylanthranilate in the cytosol. Malonyl-CoA:anthranilate N-malonyltransferase (EC 2.3.1.113), encoded by TBE6-bin-10_CDS_4654.
- H+ + (CH3)3NO + Menaquinol 8 <=> H2O + (CH3)3N + Menaquinone 8 in the cytosol. Trimethylamine N-oxide reductase (menaquinol 8), encoded by (TBE6-bin-10_CDS_4714 or TBE6-bin-10_CDS_3091) and (TBE6-bin-10_CDS_4713 or TBE6-bin-10_CDS_3092) and (TBE6-bin-10_CDS_4715 or TBE6-bin-10_CDS_3089 or TBE6-bin-10_CDS_3023 or TBE6-bin-10_CDS_3090).
- H+ + (CH3)3NO + 2-Demethylmenaquinol 8 <=> H2O + (CH3)3N + 2-Demethylmenaquinone 8 in the cytosol. Trimethylamine N-oxide reductase (demethylmenaquinol 8), encoded by (TBE6-bin-10_CDS_3090 or TBE6-bin-10_CDS_3089 or TBE6-bin-10_CDS_3023 or TBE6-bin-10_CDS_4715) and (TBE6-bin-10_CDS_3092 or TBE6-bin-10_CDS_4713) and (TBE6-bin-10_CDS_3091 or TBE6-bin-10_CDS_4714).
- Fumarate + 2-Demethylmenaquinol 8 <=> Succinate + 2-Demethylmenaquinone 8 in the cytosol. fumarate reductase (EC 1.3.99.1), encoded by TBE6-bin-10_CDS_5700 or (TBE6-bin-10_CDS_5699 and TBE6-bin-10_CDS_5698) or (TBE6-bin-10_CDS_5700 and TBE6-bin-10_CDS_5701).
- Fumarate + Menaquinol 8 <=> Succinate + Menaquinone 8 in the cytosol. fumarate reductase (EC 1.3.99.1), encoded by TBE6-bin-10_CDS_5700 or (TBE6-bin-10_CDS_5699 and TBE6-bin-10_CDS_5698) or (TBE6-bin-10_CDS_5700 and TBE6-bin-10_CDS_5701).
- S-Dihydroorotate + Menaquinone 8 => Orotate + Menaquinol 8 in the cytosol. dihydroorotic acid (menaquinone-8) (EC 1.3.3.1), encoded by TBE6-bin-10_CDS_5681.
- DMSO + Menaquinol 8 <=> H2O + Methyl sulfide + Menaquinone 8 in the cytosol. Dimethyl sulfoxide reductase (Menaquinol 8), encoded by (TBE6-bin-10_CDS_3091 or TBE6-bin-10_CDS_4714) and (TBE6-bin-10_CDS_3090 or TBE6-bin-10_CDS_4715 or TBE6-bin-10_CDS_3023 or TBE6-bin-10_CDS_3089) and (TBE6-bin-10_CDS_4713 or TBE6-bin-10_CDS_3092).
- DMSO + 2-Demethylmenaquinol 8 <=> H2O + Methyl sulfide + 2-Demethylmenaquinone 8 in the cytosol. Dimethyl sulfoxide reductase (Demethylmenaquinol 8), encoded by (TBE6-bin-10_CDS_4714 or TBE6-bin-10_CDS_3091) and (TBE6-bin-10_CDS_4715 or TBE6-bin-10_CDS_3089 or TBE6-bin-10_CDS_3023 or TBE6-bin-10_CDS_3090) and (TBE6-bin-10_CDS_4713 or TBE6-bin-10_CDS_3092).
- Glycolate + 2-Demethylmenaquinone 8 => Glyoxalate + 2-Demethylmenaquinol 8 in the cytosol. Glycolate oxidase, encoded by TBE6-bin-10_CDS_5045 and TBE6-bin-10_CDS_5047 and TBE6-bin-10_CDS_5046.
- L-Lactate + Menaquinone 8 => Pyruvate + Menaquinol 8 in the cytosol. L-Lactate dehydrogenase (menaquinone) (EC 1.1.2.3), encoded by TBE6-bin-10_CDS_3841 or TBE6-bin-10_CDS_4453.
- Glycolate + Menaquinone 8 => Glyoxalate + Menaquinol 8 in the cytosol. Glycolate oxidase, encoded by TBE6-bin-10_CDS_5047 and TBE6-bin-10_CDS_5046 and TBE6-bin-10_CDS_5045.
- FADH2 + Tiglyl-CoA => FAD + H+ + 2-Methylbutyryl-CoA in the cytosol. Branched chain acyl CoA dehydrogenase (EC 1.3.99.12), encoded by TBE6-bin-10_CDS_3814.
- O2 + 2 2-Methylbutyryl-CoA => 2 H2O + 2 Tiglyl-CoA in the cytosol. (S)-2-methylbutanoyl-CoA:oxygen 2,3-oxidoreductase (EC 1.3.99.2), encoded by TBE6-bin-10_CDS_4182.
- ATP + H2CO3 + Holo-[carboxylase] <=> ADP + Phosphate + H+ + Carboxybiotin-carboxyl-carrier protein in the cytosol. biotin-carboxyl-carrier-protein:carbon-dioxide ligase (ADP-forming) (EC 6.3.4.14), encoded by TBE6-bin-10_CDS_4568 and TBE6-bin-10_CDS_4567.
- Acetyl-CoA + Carboxybiotin-carboxyl-carrier protein => Malonyl-CoA + Holo-[carboxylase] in the cytosol. Acetyl-CoA:carbon-dioxide ligase (ADP-forming) (EC 6.4.1.2), encoded by TBE6-bin-10_CDS_4003 and (TBE6-bin-10_CDS_3383 or TBE6-bin-10_CDS_2936 or TBE6-bin-10_CDS_2937 or TBE6-bin-10_CDS_5715).